Thiamine metabolism in Staphylococcus aureus HI010B
Subsystem of AGORA2 Staphylococcus aureus HI010B, a genome-scale metabolic model of Staphylococcus aureus HI010B, version 2.01. It holds 9 reactions and 9 genes.

1. tRNA uracil 4-sulfurtransferase (THII)
   Adenylyl-[ThiS protein] + S-sulfanylcysteine-[IscS protein] + NADPH <-> AMP + HS-[IscS protein] + NADP+ + Thiocarboxy-[ThiS protein]  (cytosol)
   Genes: 1156997.3.1728_21.peg

2. thiazole phosphate synthesis (THZPSN)
   ATP + L-cysteine + 1-deoxy-D-xylulose 5-phosphate + L-tyrosine -> 4-Hydroxy-benzyl alcohol + 4-Methyl-5-(2-phosphoethyl)-thiazole + L-alanine + AMP + CO2 + H2O + H+ + Diphosphate  (cytosol)
   Genes: unknown genes and SUY_RS12270 and unknown gene

3. thiamine-phosphate diphosphorylase (TMPPP), EC 2.5.1.3
   2-Methyl-4-amino-5-hydroxymethylpyrimidine diphosphate + 4-Methyl-5-(2-phosphoethyl)-thiazole + H+ -> Diphosphate + Thiamin monophosphate  (cytosol)
   Genes: SUY_RS14650

4. Thiamine-phosphate diphosphorylase (TMPPP_1)
   2-Methyl-4-amino-5-hydroxymethylpyrimidine diphosphate + 4-Methyl-5-[2-(phosphonooxy)ethyl]-1,3-thiazole-2-carboxylate + 2 H+ <-> CO2 + Diphosphate + Thiamin monophosphate  (cytosol)
   Genes: 1156997.3.2091_5.peg

5. Thiamin Pyrophosphokinase (Ec 2.7.6.2) (TMDPK)
   ATP + Thiamin -> AMP + H+ + Thiamine diphosphate  (cytosol)
   Genes: SUY_RS09975

6. thiaminase (TMN), EC 3.5.99.2
   H2O + Thiamin -> 4-Amino-5-hydroxymethyl-2-methylpyrimidine + 4-Methyl-5-(2-hydroxyethyl)-thiazole + H+  (cytosol)
   Genes: SUY_RS14665

7. hydroxymethylpyrimidine kinase (ATP) (HMPK1), EC 2.7.1.49
   4-Amino-5-hydroxymethyl-2-methylpyrimidine + ATP -> 4-Amino-2-methyl-5-phosphomethylpyrimidine + ADP + H+  (cytosol)
   Genes: SUY_RS14660

8. phosphomethylpyrimidine kinase (PMPK), EC 2.7.4.7
   4-Amino-2-methyl-5-phosphomethylpyrimidine + ATP -> 2-Methyl-4-amino-5-hydroxymethylpyrimidine diphosphate + ADP  (cytosol)
   Genes: 1156997.3.2093_18.peg

9. hydroxyethylthiazole kinase (HETZK), EC 2.7.1.50
   4-Methyl-5-(2-hydroxyethyl)-thiazole + ATP -> 4-Methyl-5-(2-phosphoethyl)-thiazole + ADP + H+  (cytosol)
   Genes: SUY_RS14655